alpha-Linolenic acid metabolism in Campylobacter jejuni subsp. jejuni NCTC 11168-BN148
Subsystem of Path2Models BMID000000142796, a genome-scale metabolic model of Campylobacter jejuni subsp. jejuni NCTC 11168-BN148. It holds 2 reactions and 1 gene.
The model assigns no subsystems; reactions are grouped by the KEGG pathway of their KEGG reaction, so a group may be only a fragment of its pathway. Arrows are two-way because the pipeline did not curate directions.

- alpha-linolenate + 1-acylglycerophosphocholine <=> a 1,2-diacyl-sn-glycero-3-phosphocholine + H2O in the intracellular. R07859 (EC 3.1.1.4), encoded by BN148_1351.
- 2-acylglycerophosphocholine + alpha-linolenate <=> a 1,2-diacyl-sn-glycero-3-phosphocholine + H2O in the intracellular. R07860 (EC 3.1.1.32), encoded by BN148_1351.